Cardiolipin Biosynthesis CL(i-13:0/i-16:0/a-25:0/i-24:0)[rac] (SMP0569602)

Organism: Bos taurus
Category: Metabolite Pathway / Metabolic
Propagated by homology from SMP0444009

Summary:
Cardiolipin (CL) is an important component of the inner mitochondrial membrane where it constitutes about 20% of the total lipid composition. It is essential for the optimal function of numerous enzymes that are involved in mitochondrial energy metabolism (Wikipedia). Cardiolipin biosynthesis occurs mainly in the mitochondria, but there also exists an alternative synthesis route for CDP-diacylglycerol that takes place in the endoplasmic reticulum. This second route may supplement this pathway. All membrane-localized enzymes are coloured dark green in the image. First, dihydroxyacetone phosphate (or glycerone phosphate) from glycolysis is used by the cytosolic enzyme glycerol-3-phosphate dehydrogenase [NAD(+)] to synthesize sn-glycerol 3-phosphate. Second, the mitochondrial outer membrane enzyme glycerol-3-phosphate acyltransferase esterifies an acyl-group to the sn-1 position of sn-glycerol 3-phosphate to form 1-acyl-sn-glycerol 3-phosphate (lysophosphatidic acid or LPA). Third, the enzyme 1-acyl-sn-glycerol-3-phosphate acyltransferase converts LPA into phosphatidic acid (PA or 1,2-diacyl-sn-glycerol 3-phosphate) by esterifying an acyl-group to the sn-2 position of the glycerol backbone. PA is then transferred to the inner mitochondrial membrane to continue cardiolipin synthesis. Fourth, magnesium-dependent phosphatidate cytidylyltransferase catalyzes the conversion of PA into CDP-diacylglycerol. Fifth, CDP-diacylglycerol--glycerol-3-phosphate 3-phosphatidyltransferase synthesizes phosphatidylglycerophosphate (PGP). Sixth, phosphatidylglycerophosphatase and protein-tyrosine phosphatase dephosphorylates PGP to form phosphatidylglycerol (PG). Last, cardiolipin synthase catalyzes the synthesis of cardiolipin by transferring a phosphatidyl group from a second CDP-diacylglycerol to PG. It requires a divalent metal cation cofactor.

Proteins:
Glycerol-3-phosphate dehydrogenase [NAD(+)], cytoplasmic (GPD1, Q5EA88); Glycerol-3-phosphate dehydrogenase [NAD(+)], cytoplasmic (GPD1, Q2HJE6); Phosphatidate cytidylyltransferase 2 (CDS2, A0JNC1); CDP-diacylglycerol--glycerol-3-phosphate 3-phosphatidyltransferase, mitochondrial (PGS1, Q2KJ28); Glycerol-3-phosphate acyltransferase; 1-Acyl-sn-glycerol-3-phosphate acyltransferase epsilon; Phosphatidylglycerophosphatase and protein-tyrosine phosphatase 1; Cardiolipin synthase

Genes in the diagram:
GPAM, AGPAT4, PTPMT1, CRLS1

Metabolites:
CDP-DG(a-25:0/i-24:0); CDP-DG(i-13:0/i-16:0); Coenzyme A; Cytidine monophosphate; Cytidine triphosphate; Dihydroxyacetone phosphate; Glycerol 3-phosphate; Hydrogen Ion; Isohexadecanoyl-CoA; Isotridecanoyl-CoA; LysoPA(i-13:0/0:0); NAD; NADH; PA(i-13:0/i-16:0); PG(16:0/16:0); PGP(i-13:0/i-16:0); Phosphate; Pyrophosphate; Water

Reactions among these elements:
1. Dihydroxyacetone phosphate + NADH => Glycerol 3-phosphate + NAD; enzyme: Glycerol-3-phosphate dehydrogenase [NAD(+)], cytoplasmic (GPD1)
2. Isotridecanoyl-CoA + Glycerol 3-phosphate => Coenzyme A + LysoPA(i-13:0/0:0); enzyme: Glycerol-3-phosphate acyltransferase
3. LysoPA(i-13:0/0:0) + Isohexadecanoyl-CoA => PA(i-13:0/i-16:0) + Coenzyme A; enzyme: 1-Acyl-sn-glycerol-3-phosphate acyltransferase epsilon
4. Cytidine triphosphate + PA(i-13:0/i-16:0) => Pyrophosphate + CDP-DG(i-13:0/i-16:0); enzyme: Phosphatidate cytidylyltransferase 2
5. CDP-DG(i-13:0/i-16:0) + Glycerol 3-phosphate => PGP(i-13:0/i-16:0) + Cytidine monophosphate; enzyme: CDP-diacylglycerol--glycerol-3-phosphate 3-phosphatidyltransferase, mitochondrial

References:
PMID 16305752, PMID 16276094, PMID 19393038